One subsystem of Model Exported from COBRA Toolbox (emilpaulitz/PCM), a genome-scale metabolic model of an organism or community that the file does not name: 27 reactions and 49 genes.

- beta-D-glucose 6-phosphate <=> Glucose 1-phosphate in the chloroplast. Phosphoglucomutase (EC 5.4.2.2), encoded by TAV2_LOCUS21783 or lcl_OU466857.2_prot_CAH2033698.1_310 or lcl_OU466861.1_prot_CAH2066624.1_2300 or lcl_OU466862.2_prot_CAH2070313.1_1155.
- 2 H+, proton + Glucose 1-phosphate <=> D-Glucose 6-phosphate in the chloroplast. alpha-D-glucose 1,6-phosphomutase (EC 5.4.2.2), encoded by TAV2_LOCUS21783 or lcl_OU466862.2_prot_CAH2070313.1_1155.
- D-Glucose 6-phosphate <=> D-Fructose 6-phosphate in the chloroplast. D-glucose-6-phosphate aldose-ketose-isomerase (EC 5.3.1.9), no gene assigned.
- UDP-Glucose + D-Fructose 6-phosphate => Uridine diphosphate + H+, proton + Sucrose 6'-phosphate in the chloroplast. UDP-glucose:D-fructose-6-phosphate 2-alpha-D-glucosyltransferase (EC 2.4.1.14), encoded by Potri.018G124700 or Potri.018G025100 or Potri.006G064300 or Potri.017G057800 or Potri.013G095500 or Potri.001G317600. Evidence and GPR from Uniprot or BRENDA
- Adenosine 5-triphosphate + Glucose + H+, proton => Adenosine 5-diphosphate + D-Glucose 6-phosphate in the chloroplast. ATP:D-glucose 6-phosphotransferase (EC 2.7.1.1, 2.7.1.2), encoded by TAV2_LOCUS1210.
- Uridine triphosphate + H+, proton + Glucose 1-phosphate <=> Diphosphate, Pyrophosphate + UDP-Glucose in the chloroplast. UDPG pyrophosphorylase (EC 2.7.7.9), encoded by lcl_OU466861.1_prot_CAH2064010.1_569.
- UDP-Glucose + Starch, X+1 glucose units => Uridine diphosphate + H+, proton + Starch, X+2 glucose units in the chloroplast. UDP-glucose:glycogen 4-alpha-D-glucosyltransferase (EC 2.4.1.242), encoded by TAV2_LOCUS2988 or lcl_OU466857.2_prot_CAH2035040.1_1176.
- Adenosine 5-triphosphate + H+, proton + Glucose 1-phosphate => Diphosphate, Pyrophosphate + ADP-Glucose in the chloroplast. G1P adenylyltransferase (EC 2.7.7.27), encoded by (lcl_OU466857.2_prot_CAH2038831.1_3677 and lcl_OU466857.2_prot_CAH2034082.1_659) or (lcl_OU466857.2_prot_CAH2038831.1_3677 and lcl_OU466860.2_prot_CAH2061588.1_2722) or (lcl_OU466857.2_prot_CAH2038831.1_3677 and lcl_OU466860.2_prot_CAH2061588.1_2722) or (lcl_OU466857.2_prot_CAH2038831.1_3677 and lcl_OU466862.2_prot_CAH2072381.1_2509) or (lcl_OU466857.2_prot_CAH2034082.1_659 and (lcl_OU466858.1_prot_CAH2044809.1_1034 or lcl_OU466859.2_prot_CAH2052498.1_916)) or (lcl_OU466860.2_prot_CAH2061588.1_2722 and (lcl_OU466858.1_prot_CAH2044809.1_1034 or lcl_OU466859.2_prot_CAH2052498.1_916)) or (lcl_OU466860.2_prot_CAH2061588.1_2722 and (lcl_OU466858.1_prot_CAH2044809.1_1034 or lcl_OU466859.2_prot_CAH2052498.1_916)) or (lcl_OU466862.2_prot_CAH2072381.1_2509 and (lcl_OU466858.1_prot_CAH2044809.1_1034 or lcl_OU466859.2_prot_CAH2052498.1_916)).
- H2O, water + ADP-Glucose => Adenosine 5-diphosphate + H+, proton + Starch, X+1 glucose units in the chloroplast. starch synthase (EC 2.4.1.21), encoded by TAV2_LOCUS11527 or TAV2_LOCUS7565 or lcl_OU466857.2_prot_CAH2038226.1_3085 or lcl_OU466858.1_prot_CAH2044298.1_661 or lcl_OU466859.2_prot_CAH2055342.1_3020.
- Adenosine 5-triphosphate + H+, proton + D-Fructose => Adenosine 5-diphosphate + D-Fructose 6-phosphate in the chloroplast. ATP:D-fructose 6-phosphotransferase (EC 2.7.1.1, 2.7.1.4), encoded by TAV2_LOCUS1210 or TAV2_LOCUS15197 or lcl_OU466861.1_prot_CAH2065688.1_1823.
- Starch, X+1 glucose units + NDP-glucose <=> NDP + Starch, X+2 glucose units in the chloroplast. NDP-glucose:1,4-alpha-D-glucan 4-alpha-D-glucosyltransferase (EC 2.4.1.242), encoded by TAV2_LOCUS2988 or lcl_OU466857.2_prot_CAH2035040.1_1176.
- NDP-glucose + Starch, X+2 glucose units <=> NDP + Starch, X+3 glucose units in the chloroplast. NDP-glucose:1,4-alpha-D-glucan 4-alpha-D-glucosyltransferase (EC 2.4.1.242), encoded by TAV2_LOCUS2988 or lcl_OU466857.2_prot_CAH2035040.1_1176.
- H2O, water + Starch, X+3 glucose units => Maltose + Starch, X+1 glucose units in the chloroplast. amylase (EC 3.2.1.1, 3.2.1.2), encoded by (lcl_OU466861.1_prot_CAH2066446.1_2212 and lcl_OU466860.2_prot_CAH2059802.1_1396) or (lcl_OU466861.1_prot_CAH2066446.1_2212 and lcl_OU466859.2_prot_CAH2052798.1_1065) or (lcl_OU466861.1_prot_CAH2066446.1_2212 and lcl_OU466862.2_prot_CAH2069152.1_50) or (lcl_OU466861.1_prot_CAH2066446.1_2212 and At4g15210) or (lcl_OU466861.1_prot_CAH2066446.1_2212 and At4g17090) or (lcl_OU466861.1_prot_CAH2066446.1_2212 and lcl_OU466862.2_prot_CAH2072420.1_2548).
- Maltose + Starch, X+1 glucose units => Glucose + Starch, X+2 glucose units in the chloroplast. disproportionating enzyme (EC 2.4.1.25), encoded by lcl_OU466858.1_prot_CAH2043443.1_233 or lcl_OU466860.2_prot_CAH2058587.1_613.
- ADP-Glucose + Starch, X+2 glucose units => Adenosine 5-diphosphate + H+, proton + Starch, X+3 glucose units in the chloroplast. starch synthase (EC 2.4.1.21), encoded by TAV2_LOCUS11527 or TAV2_LOCUS7565 or lcl_OU466857.2_prot_CAH2038226.1_3085 or lcl_OU466858.1_prot_CAH2044298.1_661 or lcl_OU466859.2_prot_CAH2055342.1_3020.
- 2 Starch, X+3 glucose units => Glucose + Starch, X+5 glucose units in the chloroplast. disproportionating enzyme (EC 2.4.1.25), encoded by lcl_OU466858.1_prot_CAH2043443.1_233 or lcl_OU466860.2_prot_CAH2058587.1_613.
- H2O, water + Starch, X+5 glucose units => Maltose + Starch, X+3 glucose units in the chloroplast. amylase (EC 3.2.1.1, 3.2.1.2), encoded by (lcl_OU466861.1_prot_CAH2066446.1_2212 and lcl_OU466860.2_prot_CAH2059802.1_1396) or (lcl_OU466861.1_prot_CAH2066446.1_2212 and lcl_OU466859.2_prot_CAH2052798.1_1065) or (lcl_OU466861.1_prot_CAH2066446.1_2212 and lcl_OU466862.2_prot_CAH2069152.1_50) or (lcl_OU466861.1_prot_CAH2066446.1_2212 and At4g15210) or (lcl_OU466861.1_prot_CAH2066446.1_2212 and At4g17090) or (lcl_OU466861.1_prot_CAH2066446.1_2212 and lcl_OU466862.2_prot_CAH2072420.1_2548).
- Maltose + Starch, X+2 glucose units => Glucose + Starch, X+3 glucose units in the chloroplast. disproportionating enzyme (EC 2.4.1.25), encoded by lcl_OU466858.1_prot_CAH2043443.1_233 or lcl_OU466860.2_prot_CAH2058587.1_613.
- Orthophosphate + Starch, X+3 glucose units <=> Glucose 1-phosphate + Starch, X+2 glucose units in the chloroplast. 1,4-alpha-D-Glucan:orthophosphate alpha-D-glucosyltransferase (EC 3.2.1.1, 2.4.1.1), encoded by TAV2_LOCUS15796 or TAV2_LOCUS16645 or lcl_OU466861.1_prot_CAH2066446.1_2212.
- Orthophosphate + Starch, X+2 glucose units => Glucose 1-phosphate + Starch, X+1 glucose units in the chloroplast. (starch) phosphorylase (EC 3.2.1.1, 2.4.1.1), encoded by lcl_OU466861.1_prot_CAH2066446.1_2212 and lcl_OU466861.1_prot_CAH2065111.1_1344.
- ADP-Glucose + Starch, X+1 glucose units => Adenosine 5-diphosphate + H+, proton + Starch, X+2 glucose units in the chloroplast. starch synthase (EC 2.4.1.21), encoded by TAV2_LOCUS11527 or TAV2_LOCUS7565 or lcl_OU466857.2_prot_CAH2038226.1_3085 or lcl_OU466858.1_prot_CAH2044298.1_661 or lcl_OU466859.2_prot_CAH2055342.1_3020.
- UDP-Glucose + Starch, X+2 glucose units => Uridine diphosphate + H+, proton + Starch, X+3 glucose units in the chloroplast. UDP-glucose:glycogen 4-alpha-D-glucosyltransferase (EC 2.4.1.242), encoded by TAV2_LOCUS2988 or lcl_OU466857.2_prot_CAH2035040.1_1176.
- H2O, water + ADP-Glucose => Adenosine 5-monophosphate + 2 H+, proton + Glucose 1-phosphate in the chloroplast. ADP-glucose glucose-1-phosphohydrolase (EC 3.6.1.21), encoded by lcl_OU466862.2_prot_CAH2071342.1_1838. Imported from aragem model, gpr from Uniprot
- UDP-Glucose + D-Fructose => Uridine diphosphate + H+, proton + Sucrose in the chloroplast. UDP-glucose:D-fructose 2-alpha-D-glucosyltransferase (EC 2.4.1.13), encoded by lcl_OU466858.1_prot_CAH2044661.1_961. Evidence and GPR from Uniprot or BRENDA
- H2O, water + Sucrose => Glucose + D-Fructose in the chloroplast. sucrose glucohydrolase (EC 3.2.1.10, 3.2.1.20, 3.2.1.26, 3.2.1.48), encoded by TAV2_LOCUS19690 or TAV2_LOCUS5931 or TAV2_LOCUS9493 or TAV2_LOCUS9999. Evidence and GPR from Uniprot or BRENDA
- H2O, water + Sucrose 6'-phosphate => Orthophosphate + 2 H+, proton + Sucrose in the chloroplast. sucrose-6F-phosphate phosphohydrolase (EC 3.1.3.24), encoded by Potri.006G199800 or Potri.008G013300 or Potri.016G066100. Evidence and GPR from Uniprot or BRENDA
- H2O, water + Sucrose 6-phosphate => D-Glucose 6-phosphate + D-Fructose in the chloroplast. sucrose 6-phosphate fructohydrolase (EC 3.2.1.26), encoded by TAV2_LOCUS19690 or TAV2_LOCUS5931 or TAV2_LOCUS9493 or TAV2_LOCUS9999 or lcl_OU466862.2_prot_CAH2072162.1_2290. Imported from aragem model, gpr from Uniprot

Subsystem: Starch and sucrose metabolism